One subsystem of ML_bin_16_pep (JianfengLiu1/Biohydrogen_GEMs_iMeta), a genome-scale metabolic model of an organism or community that the file does not name: 7 reactions and 2 genes.
The model file names no subsystems; reactions are grouped by the subsystem or pathway that their identifiers have in BiGG, VMH, KEGG or MetaCyc, so a group may be only a fragment of its pathway.

- NADP+ + Quinate -> 3-Dehydroquinate + H+ + NADPH in the cytosol. Quinate dehydrogenase (NADP), no gene assigned.
- 3-Dehydroquinate -> 3-Dehydroshikimate + H2O in the cytosol. 3-dehydroquinate dehydratase, irreversible (EC 4.2.1.10), encoded by ML_bin_16_GM002293.
- 3-Dehydroshikimate + H+ + NADPH <-> NADP+ + Shikimate in the cytosol. Shikimate dehydrogenase (EC 1.1.1.25, 1.1.1.282), no gene assigned.
- ATP + Shikimate -> ADP + H+ + Shikimate 5-phosphate in the cytosol. Shikimate kinase (EC 2.7.1.71), no gene assigned.
- Phosphoenolpyruvate + Shikimate 5-phosphate <-> 5-O-(1-Carboxyvinyl)-3-phosphoshikimate + Phosphate in the cytosol. 3-phosphoshikimate 1-carboxyvinyltransferase (EC 2.5.1.19), no gene assigned.
- 5-O-(1-Carboxyvinyl)-3-phosphoshikimate -> Chorismate + Phosphate in the cytosol. Chorismate synthase (EC 4.2.3.5), no gene assigned.
- H2O + L-Tryptophan <-> Indole + Ammonium + Pyruvate in the cytosol. Tryptophanase (L-tryptophan) (EC 4.1.99.1), encoded by ML_bin_16_GM002190.

Subsystem: Tyrosine, Tryptophan, and Phenylalanine Metabolism